# Metabolic pathways - Pseudomonas hamedanensis (part 6 of 9)
KEGG pathway phv01100
Organism: Pseudomonas hamedanensis (Prokaryotes > Bacteria > other Gammaproteobacteria > Pseudomonas)
Derived from the reference map by orthology, which does not show that the pathway is active here.
Only part of this genome's gene assignments is listed here.

[Thiamine salvage pathway, HMP/HET => TMP (module M00899, partly present)]
1. 5-(2-Hydroxyethyl)-4-methylthiazole <=> 4-Methyl-5-(2-phosphooxyethyl)thiazole. Reaction R04448.
2. New starting compound: 4-Amino-5-hydroxymethyl-2-methylpyrimidine <=> 4-Amino-2-methyl-5-(phosphooxymethyl)pyrimidine. ATP + 4-Amino-5-hydroxymethyl-2-methylpyrimidine <=> ADP + 4-Amino-2-methyl-5-(phosphooxymethyl)pyrimidine (R03471, EC 2.7.1.49). Catalysed by hydroxymethylpyrimidine/phosphomethylpyrimidine kinase: HU739_025390.
3. 4-Amino-2-methyl-5-(phosphooxymethyl)pyrimidine <=> 4-Amino-5-hydroxymethyl-2-methylpyrimidine diphosphate. Reaction R04509 (HU739_025390), as in step 7 of module M00895.
4. 4-Amino-5-hydroxymethyl-2-methylpyrimidine diphosphate + 4-Methyl-5-(2-phosphooxyethyl)thiazole <=> Thiamin monophosphate. 4-Amino-5-hydroxymethyl-2-methylpyrimidine diphosphate + 4-Methyl-5-(2-phosphooxyethyl)thiazole <=> Diphosphate + Thiamin monophosphate (R03223, EC 2.5.1.3). Catalysed by thiamine-phosphate pyrophosphorylase: thiE.

[CMP-Pse5Ac7Ac biosynthesis, UDP-GlcNAc => CMP-Pse5Ac7Ac (module M01007, partly present)]
1. UDP-N-acetyl-alpha-D-glucosamine <=> UDP-2-acetamido-2,6-dideoxy-beta-L-arabino-hexos-4-ulose. UDP-N-acetyl-alpha-D-glucosamine <=> UDP-2-acetamido-2,6-dideoxy-beta-L-arabino-hexos-4-ulose + H2O (R09697, EC 4.2.1.115). Catalysed by UDP-N-acetylglucosamine 4,6-dehydratase: pseB (HU739_010015).
2. UDP-2-acetamido-2,6-dideoxy-beta-L-arabino-hexos-4-ulose <=> UDP-4-amino-4,6-dideoxy-N-acetyl-beta-L-altrosamine. Reaction R09825.
3. UDP-4-amino-4,6-dideoxy-N-acetyl-beta-L-altrosamine <=> UDP-2,4-bis(acetamido)-2,4,6-trideoxy-beta-L-altropyranose. Reaction R09842.
4. UDP-2,4-bis(acetamido)-2,4,6-trideoxy-beta-L-altropyranose <=> 2,4-Bis(acetamido)-2,4,6-trideoxy-beta-L-altropyranose. UDP-2,4-bis(acetamido)-2,4,6-trideoxy-beta-L-altropyranose + H2O <=> 2,4-Bis(acetamido)-2,4,6-trideoxy-beta-L-altropyranose + UDP (R09834, EC 3.6.1.57). Catalysed by UDP-2,4-diacetamido-2,4,6-trideoxy-beta-L-altropyranose hydrolase: pseG (HU739_009995).
5. 2,4-Bis(acetamido)-2,4,6-trideoxy-beta-L-altropyranose <=> Pseudaminic acid. Reaction R09841.
6. Pseudaminic acid <=> CMP-pseudaminic acid. Pseudaminic acid + CTP <=> CMP-pseudaminic acid + Diphosphate (R09843, EC 2.7.7.81). Catalysed by pseudaminic acid cytidylyltransferase: pseF (HU739_010000).

[Acylglycerol degradation (module M00098, partly present)]
1. Triacylglycerol <=> 1,2-Diacyl-sn-glycerol. Triacylglycerol + H2O <=> 1,2-Diacyl-sn-glycerol + Fatty acid (R02250, EC 3.1.1.3). Catalysed by triacylglycerol lipase: HU739_003230, HU739_014660.
2. 1,2-Diacyl-sn-glycerol <=> 1-Acylglycerol. 1,2-Diacyl-sn-glycerol + H2O <=> 1-Acylglycerol + Fatty acid (R02687, EC 3.1.1.3). Catalysed by triacylglycerol lipase: HU739_003230, HU739_014660.
3. 1-Acylglycerol <=> Glycerol. Reaction R01351.

[Glycogen degradation, glycogen => glucose-6P (module M00855, partly present)]
1. Starch <=> D-Glucose 1-phosphate. Starch + Orthophosphate <=> Amylose + D-Glucose 1-phosphate (R02111, EC 2.4.1.1). Catalysed by glycogen phosphorylase: HU739_015845; 4-alpha-glucanotransferase: malQ (HU739_004895).
2. D-Glucose 1-phosphate <=> D-Glucose 6-phosphate (R08639, EC 5.4.2.2). Catalysed by phosphoglucomutase: pgm; phosphomannomutase / phosphoglucomutase: HU739_018575.

[GDP-DDmanHep biosynthesis, sedoheptulose-7P => GDP-DDmanHep (module M01028, partly present)]
1. Sedoheptulose 7-phosphate <=> D-glycero-alpha-D-manno-Heptose 7-phosphate (R09769, EC 5.3.1.28). Catalysed by D-sedoheptulose 7-phosphate isomerase: HU739_024100.
2. D-glycero-alpha-D-manno-Heptose 7-phosphate <=> D-glycero-alpha-D-manno-Heptose 1,7-bisphosphate. Reaction R09770.
3. D-glycero-alpha-D-manno-Heptose 1,7-bisphosphate <=> D-glycero-alpha-D-manno-Heptose 1-phosphate. D-glycero-alpha-D-manno-Heptose 1,7-bisphosphate + H2O <=> D-glycero-alpha-D-manno-Heptose 1-phosphate + Orthophosphate (R09771, EC 3.1.3.83). Catalysed by D-glycero-D-manno-heptose 1,7-bisphosphate phosphatase: gmhB.
4. D-glycero-alpha-D-manno-Heptose 1-phosphate <=> GDP-D-glycero-alpha-D-manno-heptose. Reaction R09772.

[Further reactions]
(25R)-3alpha,7alpha,12alpha-Trihydroxy-5beta-cholestan-26-oyl-CoA <=> (25S)-3alpha,7alpha,12alpha-Trihydroxy-5beta-cholestan-26-oyl-CoA (R08734, EC 5.1.99.4). Catalysed by alpha-methylacyl-CoA racemase: HU739_021815.
(25R)-3alpha,7alpha-Dihydroxy-5beta-cholestanoyl-CoA <=> (25S)-3alpha,7alpha-Dihydroxy-5beta-cholestanoyl-CoA (R08739, EC 5.1.99.4). Catalysed by alpha-methylacyl-CoA racemase: HU739_021815.
3-Oxopropanoate <=> 3-Hydroxypropanoate. 3-Hydroxypropanoate + NADP+ <=> 3-Oxopropanoate + NADPH + H+ (R09289, EC 1.1.1.-). Catalysed by 3-hydroxy acid dehydrogenase / malonic semialdehyde reductase: HU739_014730.
3-Hydroxypropionyl-CoA <=> Propenoyl-CoA. 3-Hydroxypropionyl-CoA <=> Propenoyl-CoA + H2O (R03045, EC 4.2.1.17). Catalysed by enoyl-CoA hydratase: HU739_004550; 3-hydroxyacyl-CoA dehydrogenase / enoyl-CoA hydratase / 3-hydroxybutyryl-CoA epimerase: HU739_008890; 3-hydroxyacyl-CoA dehydrogenase / enoyl-CoA hydratase / 3-hydroxybutyryl-CoA epimerase / enoyl-CoA isomerase: fadB.
Propenoyl-CoA <=> Propanoyl-CoA. Propanoyl-CoA + NADP+ <=> Propenoyl-CoA + NADPH + H+ (R00919, EC 1.3.1.-). Catalysed by acrylyl-CoA reductase (NADPH): HU739_003430.
(S)-Methylmalonyl-CoA <=> (R)-Methylmalonyl-CoA. (R)-Methylmalonyl-CoA <=> (S)-Methylmalonyl-CoA (R02765, EC 5.1.99.1). Catalysed by methylmalonyl-CoA/ethylmalonyl-CoA epimerase: HU739_002925.
2-Hydroxymuconate <=> gamma-Oxalocrotonate (R03966, EC 5.3.2.6). Catalysed by 4-oxalocrotonate tautomerase: HU739_006415.
2-Hydroxy-5-methyl-cis,cis-muconate <=> 2-Oxo-5-methyl-cis-muconate (R05389, EC 5.3.2.6). Catalysed by 4-oxalocrotonate tautomerase: HU739_006415.
3-Oxo-OPC8-CoA <=> OPC6-CoA. OPC6-CoA + Acetyl-CoA <=> CoA + 3-Oxo-OPC8-CoA (R07891, EC 2.3.1.16). Catalysed by acetyl-CoA acyltransferase: fadA, HU739_021080.
3-Oxo-OPC6-CoA <=> OPC4-CoA. OPC4-CoA + Acetyl-CoA <=> CoA + 3-Oxo-OPC6-CoA (R07895, EC 2.3.1.16). Catalysed by acetyl-CoA acyltransferase: fadA, HU739_021080.
3-Oxo-OPC4-CoA <=> (+)-7-Isojasmonic acid CoA. (+)-7-Isojasmonic acid CoA + Acetyl-CoA <=> CoA + 3-Oxo-OPC4-CoA (R07899, EC 2.3.1.16). Catalysed by acetyl-CoA acyltransferase: fadA, HU739_021080.
(R)-3-Hydroxybutanoyl-CoA <=> Crotonoyl-CoA. (R)-3-Hydroxybutanoyl-CoA <=> Crotonoyl-CoA + H2O (R03027, EC 4.2.1.55). Catalysed by 3-hydroxybutyryl-CoA dehydratase: HU739_022450.
(2S)-Ethylmalonyl-CoA <=> (2R)-Ethylmalonyl-CoA (R09979, EC 5.1.99.1). Catalysed by methylmalonyl-CoA/ethylmalonyl-CoA epimerase: HU739_002925.
2-Oxoglutarate <=> L-Glutamate. L-Glutamate + NADP+ + H2O <=> 2-Oxoglutarate + Ammonia + NADPH + H+ (R00248, EC 1.4.1.13, 1.4.1.4). Catalysed by glutamate dehydrogenase (NADP+): gdhA (HU739_025090); glutamate synthase (NADPH) large chain: gltB (HU739_015510); glutamate synthase (NADPH) small chain: HU739_015505.
L-Glutamate <=> L-threo-3-Methylaspartate. L-threo-3-Methylaspartate <=> L-Glutamate (R00262, EC 5.4.99.1). Catalysed by methylaspartate mutase sigma subunit: HU739_016540; methylaspartate mutase epsilon subunit: HU739_016555.
D-Erythrose 4-phosphate + Glycerone phosphate <=> Sedoheptulose 1,7-bisphosphate. Sedoheptulose 1,7-bisphosphate <=> Glycerone phosphate + D-Erythrose 4-phosphate (R01829, EC 4.1.2.13). Catalysed by fructose-bisphosphate aldolase, class II: fba.
trans-Anhydromevalonate 5-phosphate <=> Isopentenyl phosphate. trans-Anhydromevalonate 5-phosphate <=> Isopentenyl phosphate + CO2 (R12895, EC 4.1.1.126). Catalysed by flavin prenyltransferase: ubiX.
Phosphoenolpyruvate <=> Pyruvate. ATP + Pyruvate <=> ADP + Phosphoenolpyruvate (R00200, EC 2.7.1.40). Catalysed by pyruvate kinase: pyk (HU739_009640), pyk (HU739_022940).
1,4-Dihydroxy-2-naphthoyl-CoA <=> 1,4-Dihydroxy-2-naphthoate. 1,4-Dihydroxy-2-naphthoyl-CoA + H2O <=> 1,4-Dihydroxy-2-naphthoate + CoA (R07262, EC 3.1.2.28). Catalysed by 1,4-dihydroxy-2-naphthoyl-CoA hydrolase: HU739_021655.
L-Lysine <=> D-Lysine (R00460, EC 5.1.1.10). Catalysed by amino-acid racemase: HU739_005105.
Delta1-Piperideine-2-carboxylate <=> L-Pipecolate. L-Pipecolate + NADP+ <=> Delta1-Piperideine-2-carboxylate + NADPH + H+ (R02203, EC 1.5.1.21). Catalysed by delta1-piperideine-2-carboxylate reductase: HU739_004795.
L-Pipecolate <=> (S)-2,3,4,5-Tetrahydropyridine-2-carboxylate. (S)-2,3,4,5-Tetrahydropyridine-2-carboxylate <=> L-Pipecolate (R08414). Catalysed by L-pipecolate oxidase: HU739_014760.
L-2-Aminoadipate <=> 2-Oxoadipate. L-2-Aminoadipate + 2-Oxoglutarate <=> 2-Oxoadipate + L-Glutamate (R01939, EC 2.6.1.39). Catalysed by 2-aminoadipate transaminase: HU739_009030.
2-Oxoadipate <=> (R)-2-Hydroxyglutarate. 2-Oxoadipate + Oxygen <=> (R)-2-Hydroxyglutarate + CO2 (R13011, EC 1.13.11.93). Catalysed by 2-oxoadipate dioxygenase/decarboxylase: HU739_007270.
2-Phosphoglycolate <=> Glycolate. 2-Phosphoglycolate + H2O <=> Glycolate + Orthophosphate (R01334, EC 3.1.3.18). Catalysed by phosphoglycolate phosphatase: HU739_017130, HU739_021420, HU739_026335.
Glycolate + Oxygen <=> Glyoxylate + Hydrogen peroxide (R00475, EC 1.1.3.15). Catalysed by glycolate dehydrogenase FAD-linked subunit: glcD (HU739_007255); glycolate dehydrogenase FAD-binding subunit: glcE (HU739_007260); glycolate dehydrogenase iron-sulfur subunit: glcF (HU739_007265).
Glyoxylate + L-Glutamate <=> 2-Oxoglutarate + Glycine. Glycine + 2-Oxoglutarate <=> Glyoxylate + L-Glutamate (R00372, EC 2.6.1.-). Catalysed by 2-aminoadipate transaminase: HU739_009030.
Glyoxylate <=> Glycine. L-Alanine + Glyoxylate <=> Pyruvate + Glycine (R00369, EC 2.6.1.-). Catalysed by 2-aminoadipate transaminase: HU739_009030.
Hydroxypyruvate <=> D-Glycerate. D-Glycerate + NADP+ <=> Hydroxypyruvate + NADPH + H+ (R01392, EC 1.1.1.79, 1.1.1.81). Catalysed by glyoxylate/hydroxypyruvate/2-ketogluconate reductase: HU739_012825.
Uridine <=> alpha-D-Ribose 1-phosphate. Uridine + Orthophosphate <=> Uracil + alpha-D-Ribose 1-phosphate (R01876, EC 2.4.2.2). Catalysed by purine/pyrimidine-nucleoside phosphorylase: HU739_020410.
Demethylmenaquinol <=> Menaquinol. Demethylmenaquinol + S-Adenosyl-L-methionine <=> Menaquinol + S-Adenosyl-L-homocysteine (R09736, EC 2.1.1.163). Catalysed by demethylmenaquinone methyltransferase / 2-methoxy-6-polyprenyl-1,4-benzoquinol methylase: ubiE.
D-Xylulose <=> D-Xylulose 5-phosphate. ATP + D-Xylulose <=> ADP + D-Xylulose 5-phosphate (R01639, EC 2.7.1.17). Catalysed by xylulokinase: xylB (HU739_003715).
5-Carboxy-2-pentenoyl-CoA <=> (3S)-3-Hydroxyadipyl-CoA. 5-Carboxy-2-pentenoyl-CoA + H2O <=> (3S)-3-Hydroxyadipyl-CoA (R06942, EC 4.2.1.17). Catalysed by enoyl-CoA hydratase: HU739_004550; 3-hydroxyacyl-CoA dehydrogenase / enoyl-CoA hydratase / 3-hydroxybutyryl-CoA epimerase: HU739_008890; 3-hydroxyacyl-CoA dehydrogenase / enoyl-CoA hydratase / 3-hydroxybutyryl-CoA epimerase / enoyl-CoA isomerase: fadB.
(3S)-3-Hydroxyadipyl-CoA <=> 3-Oxoadipyl-CoA. (3S)-3-Hydroxyadipyl-CoA + NAD+ <=> 3-Oxoadipyl-CoA + NADH + H+ (R06941, EC 1.1.1.35). Catalysed by 3-hydroxyacyl-CoA dehydrogenase / enoyl-CoA hydratase / 3-hydroxybutyryl-CoA epimerase: HU739_008890; 3-hydroxyacyl-CoA dehydrogenase / enoyl-CoA hydratase / 3-hydroxybutyryl-CoA epimerase / enoyl-CoA isomerase: fadB.
3-Oxoadipyl-CoA <=> Succinyl-CoA. Succinyl-CoA + Acetyl-CoA <=> CoA + 3-Oxoadipyl-CoA (R00829, EC 2.3.1.16). Catalysed by acetyl-CoA acyltransferase: fadA, HU739_021080.
Coproporphyrin III <=> Fe-coproporphyrin III. Fe-coproporphyrin III + 2 H+ <=> Coproporphyrin III + Fe2+ (R11329, EC 4.99.1.9). Catalysed by protoporphyrin/coproporphyrin ferrochelatase: hemH.
Oxaloacetate <=> L-Aspartate. L-Aspartate + 2-Oxoglutarate <=> Oxaloacetate + L-Glutamate (R00355, EC 2.6.1.1). Catalysed by aspartate aminotransferase: HU739_010115.
Pyruvate <=> L-Alanine. L-Alanine + 2-Oxoglutarate <=> Pyruvate + L-Glutamate (R00258, EC 2.6.1.2). Catalysed by alanine-synthesizing transaminase: HU739_020565.
N-Acetyl-L-citrulline <=> L-Citrulline. N-Acetyl-L-citrulline + H2O <=> Acetate + L-Citrulline (R09107, EC 3.5.1.16). Catalysed by acetylornithine deacetylase: argE.
Anthraniloyl-CoA <=> 2-Methylquinolin-4-ol. Anthraniloyl-CoA + 2 Malonyl-CoA <=> 2-Methylquinolin-4-ol + 3 CO2 + 3 CoA (R12049, EC 2.3.1.-). Catalysed by acyl carrier protein: acpP (HU739_021380).
Indoleglycerol phosphate <=> Indole. Indoleglycerol phosphate <=> Indole + D-Glyceraldehyde 3-phosphate (R02340, EC 4.2.1.20). Catalysed by tryptophan synthase alpha chain: trpA; tryptophan synthase beta chain: trpB.
Acetyl phosphate <=> Acetyl-CoA. Acetyl-CoA + Orthophosphate <=> CoA + Acetyl phosphate (R00230, EC 2.3.1.8). Catalysed by phosphate acetyltransferase: pta (HU739_013090).
Acetate <=> Acetyl-CoA. ATP + Acetate + CoA <=> AMP + Diphosphate + Acetyl-CoA (R00235, EC 6.2.1.1). Catalysed by acetyl-CoA synthetase: HU739_004570, acs (HU739_022120), acs (HU739_024780).
5,10-Methylenetetrahydrofolate <=> 5-Methyltetrahydrofolate. 5-Methyltetrahydrofolate + NAD+ <=> 5,10-Methylenetetrahydrofolate + NADH + H+ (R07168, EC 1.5.1.54). Catalysed by methylenetetrahydrofolate reductase (NADH): metF (HU739_019810).
L-4-Hydroxyphenylglycine + L-Arginine + L-Serine <=> Nocardicin G. 5 ATP + 3 L-4-Hydroxyphenylglycine + L-Arginine + L-Serine + H2O <=> 5 AMP + 5 Diphosphate + Nocardicin G + L-4-Hydroxyphenylglycyl-L-arginine (R10880). Catalysed by MbtH protein: HU739_000015.
2-Dehydro-3-deoxy-D-gluconate <=> 2-Dehydro-3-deoxy-6-phospho-D-gluconate. ATP + 2-Dehydro-3-deoxy-D-gluconate <=> ADP + 2-Dehydro-3-deoxy-6-phospho-D-gluconate (R01541, EC 2.7.1.45). Catalysed by 2-dehydro-3-deoxygluconokinase: HU739_003160.
D-Glyceraldehyde 3-phosphate <=> 3-Phospho-D-glycerate. D-Glyceraldehyde 3-phosphate + NADP+ + H2O <=> 3-Phospho-D-glycerate + NADPH + H+ (R01058, EC 1.2.1.9). Catalysed by glyceraldehyde-3-phosphate dehydrogenase (NADP+): HU739_005175.
Thiamin monophosphate <=> Thiamine. Thiamin monophosphate + H2O <=> Thiamine + Orthophosphate (R02135, EC 3.1.3.100). Catalysed by ribosome biogenesis GTPase / thiamine phosphate phosphatase: rsgA (HU739_014990).
Nicotinate <=> 6-Hydroxynicotinate. Nicotinate + H2O + 2 Ferricytochrome <=> 6-Hydroxynicotinate + 2 Ferrocytochrome + 2 H+ (R09473, EC 1.17.2.1). Catalysed by nicotinate dehydrogenase subunit A: HU739_004285; nicotinate dehydrogenase subunit B: HU739_004280.
L-Threonine <=> 2-Oxobutanoate. L-Threonine <=> 2-Oxobutanoate + Ammonia (R00996, EC 4.3.1.19). Catalysed by threonine dehydratase: ilvA.
7,8-Dihydroneopterin 3'-triphosphate <=> 6-Pyruvoyltetrahydropterin. 7,8-Dihydroneopterin 3'-triphosphate <=> 6-Pyruvoyltetrahydropterin + Triphosphate (R04286, EC 4.2.3.12). Catalysed by 6-pyruvoyltetrahydropterin/6-carboxytetrahydropterin synthase: queD.
Ammonia <=> L-Glutamine. ATP + L-Glutamate + Ammonia <=> ADP + Orthophosphate + L-Glutamine (R00253, EC 6.3.1.2). Catalysed by glutamine synthetase: HU739_004495, HU739_006890, HU739_006955, HU739_007200, glnA (HU739_015865), HU739_019210, HU739_019220, HU739_021925.
L-Aspartate 4-semialdehyde <=> L-2,4-Diaminobutanoate. L-Glutamate + L-Aspartate 4-semialdehyde <=> 2-Oxoglutarate + L-2,4-Diaminobutanoate (R06977, EC 2.6.1.76). Catalysed by diaminobutyrate-2-oxoglutarate transaminase: HU739_000010.
Propanoyl-CoA <=> Propenoyl-CoA. Electron-transferring flavoprotein + Propanoyl-CoA <=> Reduced electron-transferring flavoprotein + Propenoyl-CoA (R04432, EC 1.3.8.1). Catalysed by butyryl-CoA dehydrogenase: HU739_004555.
3-Oxopropanoate <=> Acetyl-CoA. 3-Oxopropanoate + CoA + NAD+ <=> Acetyl-CoA + CO2 + NADH + H+ (R00705, EC 1.2.1.18, 1.2.1.27). Catalysed by malonate-semialdehyde dehydrogenase (acetylating) / methylmalonate-semialdehyde dehydrogenase: HU739_014035, HU739_014110.
3-Oxopropanoate <=> Acetyl-CoA. 3-Oxopropanoate + CoA + NADP+ <=> Acetyl-CoA + CO2 + NADPH + H+ (R00706, EC 1.2.1.18). Catalysed by malonate-semialdehyde dehydrogenase (acetylating) / methylmalonate-semialdehyde dehydrogenase: HU739_014035, HU739_014110.
5-Carboxymethyl-2-hydroxymuconate <=> 5-Carboxy-2-oxohept-3-enedioate (R04379, EC 5.3.3.10). Catalysed by 5-carboxymethyl-2-hydroxymuconate isomerase: HU739_010660.
Acetoacetate <=> (R)-3-Hydroxybutanoate. (R)-3-Hydroxybutanoate + NAD+ <=> Acetoacetate + NADH + H+ (R01361, EC 1.1.1.30). Catalysed by 3-hydroxybutyrate dehydrogenase: hbdH (HU739_003190).
1-Dephospho-KDO2-lipid A <=> 1-PEtN-KDO2-lipid A. Phosphatidylethanolamine + 1-Dephospho-KDO2-lipid A <=> Diacylglycerol + 1-PEtN-KDO2-lipid A (R12202, EC 2.7.8.43). Catalysed by lipid A ethanolaminephosphotransferase: HU739_010645.
8-Amino-7-(carboxyamino)nonanoate <=> Dethiobiotin. 8-Amino-7-(carboxyamino)nonanoate + ATP <=> Dethiobiotin + ADP + Orthophosphate (R12934, EC 6.3.3.3). Catalysed by dethiobiotin synthetase: bioD.
S-Adenosyl-L-homocysteine <=> L-Homocysteine. S-Adenosyl-L-homocysteine + H2O <=> Adenosine + L-Homocysteine (R00192, EC 3.13.2.1). Catalysed by adenosylhomocysteinase: ahcY (HU739_019815).
1D-myo-Inositol 3-phosphate <=> myo-Inositol. 1D-myo-Inositol 3-phosphate + H2O <=> myo-Inositol + Orthophosphate (R01187, EC 3.1.3.25). Catalysed by myo-inositol-1(or 4)-monophosphatase: HU739_022320, HU739_023755.
L-Arginine <=> Agmatine. L-Arginine <=> Agmatine + CO2 (R00566, EC 4.1.1.19). Catalysed by arginine decarboxylase: speA (HU739_014400).
N-Acetylputrescine <=> N4-Acetylaminobutanal. N-Acetylputrescine + H2O + Oxygen <=> N4-Acetylaminobutanal + Ammonia + Hydrogen peroxide (R04025, EC 1.4.3.4). Catalysed by monoamine oxidase: HU739_019780.
(S)-Malate <=> Pyruvate + CO2. (S)-Malate + NADP+ <=> Pyruvate + CO2 + NADPH + H+ (R00216, EC 1.1.1.40). Catalysed by malate dehydrogenase (oxaloacetate-decarboxylating)(NADP+): HU739_015565.
D-Galactose <=> alpha-D-Galactose (R10619, EC 5.1.3.3). Catalysed by aldose 1-epimerase: HU739_000865.
2-Oxo-2,3-dihydrofuran-5-acetate <=> 3-Oxoadipate. 2-Oxo-2,3-dihydrofuran-5-acetate + H2O <=> 3-Oxoadipate (R02991, EC 3.1.1.24). Catalysed by 3-oxoadipate enol-lactonase: pcaD (HU739_011135).
sn-Glycerol 3-phosphate <=> 1-Acyl-sn-glycerol 3-phosphate. sn-Glycerol 3-phosphate + Acyl-CoA <=> 1-Acyl-sn-glycerol 3-phosphate + CoA (R00851, EC 2.3.1.15). Catalysed by glycerol-3-phosphate O-acyltransferase: plsB (HU739_012090).
1-Acyl-sn-glycerol 3-phosphate <=> Phosphatidate. Phosphatidate + CoA <=> 1-Acyl-sn-glycerol 3-phosphate + Acyl-CoA (R02241, EC 2.3.1.51). Catalysed by 1-acyl-sn-glycerol-3-phosphate acyltransferase: HU739_008875, HU739_017590.
(S)-1-Pyrroline-5-carboxylate <=> L-Proline. L-Proline + NAD+ <=> (S)-1-Pyrroline-5-carboxylate + NADH + H+ (R01248, EC 1.5.1.2). Catalysed by pyrroline-5-carboxylate reductase: HU739_019620.
N6-Hydroxy-L-lysine <=> N6-Acetyl-N6-hydroxy-L-lysine. Acetyl-CoA + N6-Hydroxy-L-lysine <=> CoA + N6-Acetyl-N6-hydroxy-L-lysine (R03168, EC 2.3.1.102). Catalysed by acetyl CoA:N6-hydroxylysine acetyl transferase: HU739_020360.
3-(Methylthio)propanoyl-CoA <=> 3-(Methylthio)acryloyl-CoA. 3-(Methylthio)propanoyl-CoA + Acceptor <=> 3-(Methylthio)acryloyl-CoA + Reduced acceptor (R11130, EC 1.3.99.41). Catalysed by 3-(methylsulfanyl)propanoyl-CoA dehydrogenase: HU739_026595, HU739_026600, HU739_026610.
Prephenate <=> 3-(4-Hydroxyphenyl)pyruvate. Prephenate + NAD+ <=> 3-(4-Hydroxyphenyl)pyruvate + CO2 + NADH + H+ (R01728, EC 1.3.1.12). Catalysed by cyclohexadieny/prephenate dehydrogenase / 3-phosphoshikimate 1-carboxyvinyltransferase: HU739_020975.
4-Aminobutanoate <=> Succinate semialdehyde. 4-Aminobutanoate + 2-Oxoglutarate <=> Succinate semialdehyde + L-Glutamate (R01648, EC 2.6.1.19). Catalysed by 5-aminovalerate/4-aminobutyrate aminotransferase: gabT.
Succinate semialdehyde <=> Succinate. Succinate semialdehyde + NAD+ + H2O <=> Succinate + NADH + H+ (R00713, EC 1.2.1.16, 1.2.1.24). Catalysed by succinate-semialdehyde dehydrogenase / glutarate-semialdehyde dehydrogenase: gabD; succinate-semialdehyde dehydrogenase: HU739_005970.
Succinate semialdehyde <=> Succinate. Succinate semialdehyde + NADP+ + H2O <=> Succinate + NADPH + H+ (R00714, EC 1.2.1.16, 1.2.1.79). Catalysed by succinate-semialdehyde dehydrogenase / glutarate-semialdehyde dehydrogenase: gabD; succinate-semialdehyde dehydrogenase: HU739_005970.
L-Ornithine <=> D-Ornithine (R00672, EC 5.1.1.10). Catalysed by amino-acid racemase: HU739_005105.
L-Arogenate <=> L-Phenylalanine. L-Arogenate <=> L-Phenylalanine + H2O + CO2 (R00691, EC 4.2.1.51, 4.2.1.91). Catalysed by cyclohexadienyl dehydratase: HU739_000505; chorismate mutase / prephenate dehydratase: pheA.
L-Ornithine <=> Putrescine. L-Ornithine <=> Putrescine + CO2 (R00670, EC 4.1.1.17). Catalysed by ornithine decarboxylase: HU739_013475.
D-Arginine <=> 5-Guanidino-2-oxopentanoate. D-Arginine + Acceptor + H2O <=> 5-Guanidino-2-oxopentanoate + Ammonia + Reduced acceptor (R11018, EC 1.4.99.6). Catalysed by D-arginine dehydrogenase: HU739_012665.
Hexadecanoic acid <=> Palmitoyl-CoA. ATP + Hexadecanoic acid + CoA <=> AMP + Palmitoyl-CoA + Diphosphate (R01280, EC 6.2.1.3). Catalysed by long-chain-fatty-acid---CoA ligase: HU739_021660, fadD1 (HU739_022435), fadD2 (HU739_022440).
Ubiquinone + NADH + H+ => Ubiquinol + NAD+. Ubiquinone + NADH + H+ + 4 H+ <=> Ubiquinol + NAD+ + 4 H+ (R11945, EC 7.1.1.2). Catalysed by NADH-quinone oxidoreductase subunit A: HU739_001450; NADH-quinone oxidoreductase subunit B: HU739_001445; NADH-quinone oxidoreductase subunit E: nuoE (HU739_001435); NADH-quinone oxidoreductase subunit F: nuoF (HU739_001430); NADH-quinone oxidoreductase subunit G: nuoG (HU739_001425); NADH-quinone oxidoreductase subunit H: nuoH (HU739_001420); NADH-quinone oxidoreductase subunit I: nuoI (HU739_001415); NADH-quinone oxidoreductase subunit J: nuoJ (HU739_001410); NADH-quinone oxidoreductase subunit K: nuoK (HU739_001405); NADH-quinone oxidoreductase subunit L: nuoL (HU739_001400); NADH-quinone oxidoreductase subunit M: nuoM (HU739_001395); NADH-quinone oxidoreductase subunit N: nuoN (HU739_001390); NADH-quinone oxidoreductase subunit C/D: nuoC (HU739_001440).
D-Ribose 5-phosphate <=> 5-Phospho-alpha-D-ribose 1-diphosphate. ATP + D-Ribose 5-phosphate <=> AMP + 5-Phospho-alpha-D-ribose 1-diphosphate (R01049, EC 2.7.6.1). Catalysed by ribose-phosphate pyrophosphokinase: HU739_024435.
2-Oxoadipate <=> Glutaryl-CoA. 2-Oxoadipate + CoA + NAD+ <=> Glutaryl-CoA + CO2 + NADH + H+ (R01933, EC 1.2.1.-). Catalysed by dihydrolipoyl dehydrogenase: lpdA; 2-oxoglutarate dehydrogenase E2 component (dihydrolipoamide succinyltransferase): odhB.
3-Dehydroshikimate <=> 3,4-Dihydroxybenzoate. 3-Dehydroshikimate <=> 3,4-Dihydroxybenzoate + H2O (R01627, EC 4.2.1.118). Catalysed by 3-dehydroshikimate dehydratase: HU739_025235.
Malonyl-[acyl-carrier protein] + Hexadecanoyl-[acp] <=> 3-Oxostearoyl-[acp]. Hexadecanoyl-[acp] + Malonyl-[acyl-carrier protein] <=> 3-Oxostearoyl-[acp] + Acyl-carrier protein + CO2 (R07762, EC 2.3.1.179, 2.3.1.41). Catalysed by 3-oxoacyl-[acyl-carrier-protein] synthase I: HU739_015430, fabB; 3-oxoacyl-[acyl-carrier-protein] synthase II: HU739_015445, fabF.
3-Oxostearoyl-[acp] <=> (3R)-3-Hydroxyoctadecanoyl-[acyl-carrier protein]. 3-Oxostearoyl-[acp] + NADPH + H+ <=> (3R)-3-Hydroxyoctadecanoyl-[acyl-carrier protein] + NADP+ (R07763, EC 1.1.1.100). Catalysed by 3-oxoacyl-[acyl-carrier protein] reductase: HU739_008820, HU739_014260, HU739_015440, fabG, HU739_023185.
(3R)-3-Hydroxyoctadecanoyl-[acyl-carrier protein] <=> (2E)-Octadecenoyl-[acp]. (3R)-3-Hydroxyoctadecanoyl-[acyl-carrier protein] <=> (2E)-Octadecenoyl-[acp] + H2O (R07764, EC 2.3.1.-, 4.2.1.-). Catalysed by 3-hydroxyacyl-[acyl-carrier-protein] dehydratase: fabZ.
(2E)-Octadecenoyl-[acp] <=> Octadecanoyl-[acyl-carrier protein]. (2E)-Octadecenoyl-[acp] + NADH + H+ <=> Octadecanoyl-[acyl-carrier protein] + NAD+ (R07765, EC 1.3.1.9). Catalysed by enoyl-[acyl-carrier protein] reductase I: HU739_006780.
Retinol <=> Retinal. Retinol + NAD+ <=> Retinal + NADH + H+ (R02124, EC 1.1.1.1). Catalysed by S-(hydroxymethyl)glutathione dehydrogenase / alcohol dehydrogenase: HU739_011890.
CoA <=> Acyl-carrier protein. CoA + Apo-[acyl-carrier protein] <=> Adenosine 3',5'-bisphosphate + Acyl-carrier protein (R01625, EC 2.7.8.7). Catalysed by enterobactin synthetase component D / holo-[acyl-carrier protein] synthase: HU739_021850.
Acyl-carrier protein <=> Pantetheine 4'-phosphate. Acyl-carrier protein + H2O <=> Pantetheine 4'-phosphate + Apo-[acyl-carrier protein] (R01623, EC 3.1.4.14). Catalysed by acyl carrier protein phosphodiesterase: HU739_011080.
Pantetheine 4'-phosphate <=> Dephospho-CoA. Dephospho-CoA + H2O <=> Pantetheine 4'-phosphate + AMP (R03036, EC 3.6.1.9). Catalysed by nucleoside triphosphate diphosphatase: mazG (HU739_021715).
Acetoacetyl-CoA <=> Acetoacetate. Succinyl-CoA + Acetoacetate <=> Succinate + Acetoacetyl-CoA (R00410, EC 2.8.3.5). Catalysed by 3-oxoacid CoA-transferase subunit A: HU739_007165; 3-oxoacid CoA-transferase subunit B: HU739_007170.
Acetoacetyl-CoA <=> Acetoacetate. ATP + Acetoacetate + CoA <=> AMP + Diphosphate + Acetoacetyl-CoA (R01357, EC 6.2.1.16). Catalysed by acetoacetyl-CoA synthetase: HU739_003185.
(S)-3-Hydroxybutanoyl-CoA <=> (R)-3-Hydroxybutanoyl-CoA (R03276, EC 5.1.2.3). Catalysed by 3-hydroxyacyl-CoA dehydrogenase / enoyl-CoA hydratase / 3-hydroxybutyryl-CoA epimerase: HU739_008890; 3-hydroxyacyl-CoA dehydrogenase / enoyl-CoA hydratase / 3-hydroxybutyryl-CoA epimerase / enoyl-CoA isomerase: fadB.
(R)-3-Hydroxybutanoyl-CoA <=> Poly-beta-hydroxybutyrate. n (R)-3-Hydroxybutanoyl-CoA <=> Poly-beta-hydroxybutyrate + n CoA (R04254, EC 2.3.1.304). Catalysed by poly[(R)-3-hydroxyalkanoate] polymerase subunit PhaC: phaC (HU739_015610), phaC (HU739_015620).
3-Oxopropanoate <=> beta-Alanine. L-Alanine + 3-Oxopropanoate <=> Pyruvate + beta-Alanine (R00907, EC 2.6.1.18). Catalysed by beta-alanine--pyruvate transaminase: HU739_014115.
Propanoyl-CoA <=> Propanoyl phosphate. Propanoyl-CoA + Orthophosphate <=> Propanoyl phosphate + CoA (R00921, EC 2.3.1.8). Catalysed by phosphate acetyltransferase: pta.
Propanoyl-CoA <=> 2-Methylacetoacetyl-CoA. Propanoyl-CoA + Acetyl-CoA <=> CoA + 2-Methylacetoacetyl-CoA (R00927, EC 2.3.1.16). Catalysed by acetyl-CoA acyltransferase: fadA, HU739_021080.
Propanoyl-CoA <=> Enzyme N6-(S-propyldihydrolipoyl)lysine. Propanoyl-CoA + Enzyme N6-(dihydrolipoyl)lysine <=> CoA + Enzyme N6-(S-propyldihydrolipoyl)lysine (R10998, EC 2.3.1.168). Catalysed by 2-oxoisovalerate dehydrogenase E2 component (dihydrolipoyl transacylase): HU739_001975.
Fumarate <=> L-Aspartate. L-Aspartate <=> Fumarate + Ammonia (R00490, EC 4.3.1.1). Catalysed by aspartate ammonia-lyase: aspA (HU739_018135).
L-Glutamate <=> L-Glutamine. L-Glutamine + H2O <=> L-Glutamate + Ammonia (R00256, EC 3.5.1.2, 3.5.1.38, 6.3.5.5). Catalysed by glutaminase: glsB (HU739_006295); carbamoyl-phosphate synthase large subunit: carB; carbamoyl-phosphate synthase small subunit: carA; glutamin-(asparagin-)ase: HU739_007940.
2-Oxoglutaramate <=> 2-Oxoglutarate. 2-Oxoglutaramate + H2O <=> 2-Oxoglutarate + Ammonia (R00269, EC 3.5.1.3). Catalysed by omega-amidase: HU739_023650.
L-Glutamate <=> D-Glutamate (R00260, EC 5.1.1.3). Catalysed by glutamate racemase: murI (HU739_024390).
2-Oxoglutarate <=> L-Glutamate. 2 L-Glutamate + NADP+ <=> L-Glutamine + 2-Oxoglutarate + NADPH + H+ (R00114, EC 1.4.1.13). Catalysed by glutamate synthase (NADPH) large chain: gltB; glutamate synthase (NADPH) small chain: HU739_015505.
L-Glutamate <=> (S)-1-Pyrroline-5-carboxylate. (S)-1-Pyrroline-5-carboxylate + NAD+ + 2 H2O <=> L-Glutamate + NADH + H+ (R00707, EC 1.2.1.88). Catalysed by RHH-type transcriptional regulator, proline utilization regulon repressor / proline dehydrogenase / delta 1-pyrroline-5-carboxylate dehydrogenase: putA.
2-Oxoglutarate <=> L-Glutamate. L-Glutamate + NAD+ + H2O <=> 2-Oxoglutarate + Ammonia + NADH + H+ (R00243, EC 1.4.1.2). Catalysed by glutamate dehydrogenase: HU739_005595.
Glyoxylate <=> 2-Hydroxy-3-oxopropanoate. 2 Glyoxylate <=> 2-Hydroxy-3-oxopropanoate + CO2 (R00013, EC 4.1.1.47). Catalysed by tartronate-semialdehyde synthase: gcl (HU739_009620).
Glyoxylate <=> Glycolate. Glycolate + NADP+ <=> Glyoxylate + NADPH + H+ (R00465, EC 1.1.1.79). Catalysed by glyoxylate/hydroxypyruvate/2-ketogluconate reductase: HU739_012825.
(4R)-4-Hydroxy-2-oxoglutarate <=> L-erythro-4-Hydroxyglutamate. L-erythro-4-Hydroxyglutamate + 2-Oxoglutarate <=> (4R)-4-Hydroxy-2-oxoglutarate + L-Glutamate (R05052, EC 2.6.1.1). Catalysed by aspartate aminotransferase: HU739_010115.
L-erythro-4-Hydroxyglutamate <=> L-1-Pyrroline-3-hydroxy-5-carboxylate. L-1-Pyrroline-3-hydroxy-5-carboxylate + NAD+ + 2 H2O <=> L-erythro-4-Hydroxyglutamate + NADH + H+ (R04444, EC 1.2.1.88). Catalysed by RHH-type transcriptional regulator, proline utilization regulon repressor / proline dehydrogenase / delta 1-pyrroline-5-carboxylate dehydrogenase: putA.
